AGORA 1.03 Succinatimonas hippei YIT 12066: Nucleotide interconversion
Organism: Succinatimonas hippei YIT 12066
56 reactions and 23 genes.

- AMP + ATP <-> 2 ADP in the cytosol. Adenylate Kinase (EC 2.7.4.3), encoded by 762983.3.peg.1226.
- AMP + triphosphate(5-) <-> ADP + Diphosphate in the cytosol. adenylate kinase (Inorganic triphosphate) (EC 2.7.4.3), encoded by 762983.3.peg.1226.
- AMP + GTP <-> ADP + GDP in the cytosol. Adentylate Kinase (GTP) (EC 2.7.4.10, 2.7.4.4), encoded by 762983.3.peg.1226.
- ATP -> 3,5-cyclic AMP(1-) + Diphosphate in the cytosol. Adenylate Cyclase (EC 4.6.1.1), encoded by 762983.3.peg.202 and 762983.3.peg.476.
- ADPribose + H2O -> AMP + 2 H+ + alpha-D-Ribose 5-phosphate in the cytosol. ADPribose Diphosphatase (EC 3.6.1.13), encoded by 762983.3.peg.908.
- L-aspartate(1-) + GTP + IMP -> N6-(1,2-Dicarboxyethyl)-AMP + GDP + 2 H+ + phosphate in the cytosol. Adenylosuccinate Synthase (EC 6.3.4.4), encoded by 762983.3.peg.978.
- P(1),P(4)-bis(5-adenosyl) tetraphosphate(4-) + H2O -> 2 ADP + 2 H+ in the cytosol. Ap4A hydrolase (EC 3.6.1.41), encoded by 762983.3.peg.34.
- H2O + adenosine 3,5-bismonophosphate(4-) -> AMP + phosphate in the cytosol. 3, 5-Bisphosphate Nucleotidase (EC 3.1.3.7, 3.1.3.97), no gene assigned.
- ATP + CMP <-> ADP + CDP in the cytosol. Cytidylate Kinase (CMP) (EC 2.7.4.14, 2.7.4.25), encoded by 762983.3.peg.524 or 762983.3.peg.717.
- AMP + CTP <-> ADP + CDP in the cytosol. adenylate kinase (CTP), encoded by 762983.3.peg.1226.
- ATP + CDP <-> ADP + CTP in the cytosol. Nucleoside-Diphosphate Kinase (ATP:CDP) (EC 2.7.4.6), no gene assigned.
- CTP + Reduced thioredoxin -> dCTP + H2O + Oxidized thioredoxin in the cytosol. ribonucleoside-triphosphate reductase (CTP) (EC 1.17.4.2), encoded by 762983.3.peg.681 and 762983.3.peg.682.
- AMP + dCTP <-> ADP + dCDP in the cytosol. adenylate kinase (dCTP), encoded by 762983.3.peg.1226.
- ATP + dCMP <-> ADP + dCDP in the cytosol. Cytidylate Kinase (dCMP) (EC 2.7.4.13, 2.7.4.14, 2.7.4.25), encoded by 762983.3.peg.524 or 762983.3.peg.717.
- ATP + dCDP <-> ADP + dCTP in the cytosol. Nucleoside-Diphosphate Kinase (ATP:dCDP) (EC 2.7.4.6), no gene assigned.
- CDP + Reduced thioredoxin -> dCDP + H2O + Oxidized thioredoxin in the cytosol. Ribonucleoside-Diphosphate Reductase (CDP) (EC 1.17.4.1), encoded by 762983.3.peg.301 and 762983.3.peg.302.
- ATP + dGMP <-> ADP + dGDP in the cytosol. Deoxyguanylate Kinase (dGMP:ATP) (EC 2.7.4.12, 2.7.4.13, 2.7.4.8), encoded by 762983.3.peg.656.
- AMP + dGTP <-> ADP + dGDP in the cytosol. adenylate kinase (dGTP), encoded by 762983.3.peg.1226.
- ATP + dGDP <-> ADP + dGTP in the cytosol. Nucleoside-Diphosphate Kinase (ATP:dGDP) (EC 2.7.4.6), no gene assigned.
- H2O + IMP + NAD+ -> H+ + NADH + Xanthosine 5-phosphate in the cytosol. IMP Dehydrogenase (EC 1.1.1.205), encoded by 762983.3.peg.945.
- ATP + L-glutamine + H2O + Xanthosine 5-phosphate -> AMP + L-glutamate(1-) + GMP + 2 H+ + Diphosphate in the cytosol. GMP Synthase (EC 6.3.5.2), encoded by 762983.3.peg.946.
- ATP + GMP <-> ADP + GDP in the cytosol. Guanylate Kinase (GMP:ATP) (EC 2.7.4.8), encoded by 762983.3.peg.656.
- dATP + GMP <-> dADP + GDP in the cytosol. guanylate kinase (GMPdATP) (EC 2.7.4.8), encoded by 762983.3.peg.656.
- AMP + dATP <-> ADP + dADP in the cytosol. adenylate kinase (dATP), encoded by 762983.3.peg.1226.
- ATP + dADP <-> ADP + dATP in the cytosol. Nucleoside-Diphosphate Kinase (ATP:dADP) (EC 2.7.4.6), no gene assigned.
- ATP + dAMP(2-) <-> ADP + dADP in the cytosol. ATP:AMP Phosphotransferase Ec:2.7.4.11, encoded by 762983.3.peg.1226.
- GMP + H2O -> Guanosine + phosphate in the cytosol. 5-Nucleotidase (GMP) (EC 3.1.3.5), encoded by 762983.3.peg.400.
- Guanosine + H2O -> Guanine + D-ribose in the cytosol. Guanosine ribohydrolase (EC 3.2.2.1, 3.2.2.8), encoded by 762983.3.peg.1422 or 762983.3.peg.187.
- H2O + Xanthosine 5-phosphate -> phosphate + xanthosine in the cytosol. 5-Nucleotidase (XMP) (EC 3.1.3.5), encoded by 762983.3.peg.400.
- H2O + xanthosine -> D-ribose + Xanthine in the cytosol. Xanthosine hydrolase (EC 3.2.2.1), encoded by 762983.3.peg.1422 or 762983.3.peg.187.
- H2O + Inosine -> Hypoxanthine + D-ribose in the cytosol. Inosine hydrolase (EC 3.2.2.1, 3.2.2.2, 3.2.2.8), encoded by 762983.3.peg.1422 or 762983.3.peg.187.
- ATP + GDP <-> ADP + GTP in the cytosol. Nucleoside-Diphosphate Kinase (ATP:GDP) (EC 2.7.4.6), no gene assigned.
- ATP + UDP <-> ADP + UTP in the cytosol. Nucleoside-Diphosphate Kinase (ATP:UDP) (EC 2.7.4.6), no gene assigned.
- ATP + Ammonium + UTP -> ADP + CTP + 2 H+ + phosphate in the cytosol. CTP Synthase (NH3) (EC 6.3.4.2), encoded by 762983.3.peg.1342.
- Reduced thioredoxin + UTP -> dUTP + H2O + Oxidized thioredoxin in the cytosol. ribonucleoside-triphosphate reductase (UTP) (EC 1.17.4.2), encoded by 762983.3.peg.681 and 762983.3.peg.682.
- AMP + dUTP <-> ADP + dUDP in the cytosol. adenylate kinase (dUTP), encoded by 762983.3.peg.1226.
- ATP + dUDP <-> ADP + dUTP in the cytosol. Nucleoside-Diphosphate Kinase (ATP:dUDP) (EC 2.7.4.6), no gene assigned.
- ATP + dUMP <-> ADP + dUDP in the cytosol. ATP:dUMP Phosphotransferase, encoded by 762983.3.peg.810.
- AMP + UTP <-> ADP + UDP in the cytosol. Uridine triphosphate:AMP phosphotransferase, encoded by 762983.3.peg.1226.
- dAMP(2-) + H2O -> 2-deoxyadenosine + phosphate in the cytosol. 5-Nucleotidase (dAMP) (EC 3.1.3.5, 3.1.3.89), encoded by 762983.3.peg.400.
- AMP + H2O -> Adenosine + phosphate in the cytosol. 5-Nucleotidase (AMP) (EC 3.1.3.5), encoded by 762983.3.peg.400.
- dGMP + H2O -> Deoxyguanosine + phosphate in the cytosol. 5-Nucleotidase (dGMP) (EC 3.1.3.5, 3.1.3.89), encoded by 762983.3.peg.400.
- H2O + Guanosine 3,5-bis(diphosphate) -> GDP + Diphosphate in the cytosol. guanosine-3,5-bis(diphosphate) 3-diphosphatase (EC 3.1.7.2), encoded by 762983.3.peg.658.
- ADP + Reduced thioredoxin -> dADP + H2O + Oxidized thioredoxin in the cytosol. Ribonucleoside-Diphosphate Reductase (ADP) (EC 1.17.4.1), encoded by 762983.3.peg.301 and 762983.3.peg.302.
- GDP + Reduced thioredoxin -> dGDP + H2O + Oxidized thioredoxin in the cytosol. Ribonucleoside-Diphosphate Reductase (GDP) (EC 1.17.4.1), encoded by 762983.3.peg.301 and 762983.3.peg.302.
- Reduced thioredoxin + UDP -> dUDP + H2O + Oxidized thioredoxin in the cytosol. Ribonucleoside-Diphosphate Reductase (UDP) (EC 1.17.4.1), encoded by 762983.3.peg.301 and 762983.3.peg.302.
- ATP + Reduced thioredoxin -> dATP + H2O + Oxidized thioredoxin in the cytosol. ribonucleoside-triphosphate reductase (ATP) (EC 1.17.4.2), encoded by 762983.3.peg.681 and 762983.3.peg.682.
- GTP + Reduced thioredoxin -> dGTP + H2O + Oxidized thioredoxin in the cytosol. ribonucleoside-triphosphate reductase (GTP) (EC 1.17.4.2), encoded by 762983.3.peg.681 and 762983.3.peg.682.
- dUMP + 5,10-Methylenetetrahydrofolate -> 7,8-Dihydrofolate + dTMP in the cytosol. Thymidylate Synthase (EC 2.1.1.45), encoded by 762983.3.peg.454.
- ATP + dTMP -> ADP + dTDP in the cytosol. DTMP Kinase (EC 2.7.4.12, 2.7.4.13, 2.7.4.9), encoded by 762983.3.peg.1843.
- AMP + dTTP <-> ADP + dTDP in the cytosol. adenylate kinase (dTTP), encoded by 762983.3.peg.1226.
- ATP + dTDP <-> ADP + dTTP in the cytosol. Nucleoside-Diphosphate Kinase (ATP:dTDP) (EC 2.7.4.6), no gene assigned.
- dTTP + H2O -> dTMP + H+ + Diphosphate in the cytosol. Nucleoside triphosphate pyrophosphorylase (dttp) (EC 3.6.1.19, 3.6.1.9), no gene assigned.
- ATP + UMP <-> ADP + UDP in the cytosol. UMP Kinase (EC 2.7.4.14, 2.7.4.22, 2.7.4.4), encoded by 762983.3.peg.810.
- Cytidine + ITP(3-) -> CMP + H+ + IDP(3-) in the cytosol. ITPcytidine 5-phosphotransferase, encoded by 762983.3.peg.524 or 762983.3.peg.717.
- ATP + IDP(3-) <-> ADP + ITP(3-) in the cytosol. Nucleoside-Diphosphate Kinase (ATP:IDP) (EC 2.7.4.6), no gene assigned.